# Phospholipid Biosynthesis CL(14:1(9Z)/16:0/16:1(9Z)/22:0) (PW760295)

Organism: Escherichia coli
Category: Metabolic

## Description
Phospholipids are membrane components in E. coli. The major phospholipids of E. coli are phosphatidylethanolamine, phosphatidylglycerol and cardiolipin. All phospholipids contain sn-glycerol-3-phosphate esterified with fatty acids at the sn-1 and sn-2 positions. The reaction starts from a glycerone phosphate (dihydroxyacetone phosphate) produced in glycolysis. The glycerone phosphate is transformed to a sn-glycerol 3-phosphate (glycerol 3 phosphate) by NADPH driven glycerol-3-phosphate dehydrogenase. Sn-glycerol 3-phosphate is transformed to a 1-acyl-sn-glycerol 3-phosphate(1-oleyl-2-lyso-phosphatidate , 1-palmitoylglycerol 3-phosphate , 1-stearoyl-sn-glycerol 3-phosphate). This can be achieve by a sn-glycerol-3-phosphate 1-0-acyltransferase that interacts either with a long-chain acyl-CoA or with an acyl-[acp]. The 1-acyl-sn-glycerol 3-phosphate is transformed into a 1,2-diacyl-sn-glycerol 3-phosphate through a 1-acylglycerol-3-phosphate O-acyltransferase. This compound is then converted into a CPD-diacylglycerol through a CTP (phosphatidate cytididyltransferase. CPD-diacylglycerol can be transformed either to a L-1-phosphatidylserine or a L-1-phosphatidylglycerol-phosphate through a phosphatidylserine synthase or a phosphatidylglycerophosphate synthase respectively. The L-1-phosphatidylserine transforms into L-1-phosphatidylethanolamine through a phosphatidylserine decarboxylase, o the other hand L-1-phosphatidylglycerol-phosphate gets transformed into a L-1-phosphatidyl-glycerol through a phosphatidylglycerophosphatase. These 2 products combines produce a cardiolipin and a ethanolamine. The L-1 phosphatidyl-glycerol can also interact with cardiolipin synthase resulting in a glycerol and a cardiolipin.

## References
PMID 26443744